Exchange and demand reactions in an organism or community that the file does not name
Subsystem of GCF_041226065.1 (pascalaldo/bigg_models_data), a genome-scale metabolic model of an organism or community that the file does not name. It holds 6 reactions.

Boundary reactions, extracellular space, both ways: 5-Dehydro-D-gluconate; Acetoacetate; Propanoyl phosphate.
Boundary reactions, cytosol, leaves the system: 5-Methylthio-5-deoxy-D-ribulose 1-phosphate; 5'-deoxyribose; Siroheme.